hs_model (marichards/Dvh_Model): Reactions with no subsystem
Organism: an organism or community that the file does not name
48 reactions and 5 genes.

- 2-Oxoglutarate + phosphoserine <=> 3-Phosphonooxypyruvate + L-Glutamate in the cytoplasm. 3-Phosphoserine:2-oxoglutarate aminotransferase (EC 2.6.1.52), no gene assigned.
- 0.000223 Pyridoxal phosphate + 0.1759 L-Phenylalanine + 0.007106 Fe2+ + 0.003158 Cu2+ + 0.2411 L-Asparagine + 0.000223 Tetrahydrofolate + 0.01945 kdo2-lipid iva + 5.5e-05 Bactoprenyl diphosphate + 0.2632 L-Glutamine + 0.05684 L-Tryptophan + 0.011843 NH3 + 0.3432 L-Lysine + 0.4505 L-Leucine + 0.0196 TTP + 0.2411 L-Aspartate + 0.09474 L-Histidine + 0.2211 L-Proline + 0.6126 Glycine + 0.2537 L-Threonine + 0.003158 Zn2+ + 0.1776 K+ + 0.1335 CTP + 1.6275 H2O + 0.5137 L-Alanine + 0.013263 Peptidoglycan polymer (n subunits) + 0.2158 L-Serine + 0.003158 Molybdate + 0.1537 L-Methionine + 0.003948 Sulfate + 1.6275 ATP + 0.007895 Mg + 0.003158 Co2+ + 0.0336 dGTP + 0.000576 CoA + 0.000447 NADP + 0.000223 TPP + 0.063814 phosphatidylethanolamine dihexadecanoyl + 0.2632 L-Glutamate + 0.0336 dCTP + 0.003158 Mn2+ + 0.000223 5-10-Methylenetetrahydrofolate + 0.09158 L-Cysteine + 0.0196 dATP + 0.2958 L-Arginine + 0.004737 Cl- + 0.007106 fe3 + 0.000223 Riboflavin + 0.1441 UTP + 0.2905 L-Isoleucine + 0.000223 S-Adenosyl-L-methionine + 0.1379 L-Tyrosine + 0.004737 Ca2+ + 0.075214 phosphatidylethanolamine dihexadec-9enoyl + 0.000223 FAD + 0.001831 NAD + 0.4232 L-Valine + 0.000223 10-Formyltetrahydrofolate + 0.2151 GTP => 1.6275 Phosphate + 1.6275 H+ + 0.773925 PPi + 1.6275 ADP + 0.013263 Peptidoglycan polymer (n-1 subunits) in the cytoplasm. bio DvH 5gam, no gene assigned.
- H2O + phosphoserine <=> Phosphate + H+ + L-Serine in the cytoplasm. L-O-Phosphoserine phosphohydrolase (EC 3.1.3.3), no gene assigned.
- Tetrahydrofolate + NADP <=> NADPH + H+ + Dihydrofolate in the cytoplasm. 5,6,7,8-Tetrahydrofolate:NADP+ oxidoreductase (EC 1.5.1.3), no gene assigned.
- L-Homoserine + ATP <=> O-Phospho-L-homoserine + ADP in the cytoplasm. ATP:L-homoserine O-phosphotransferase (EC 2.7.1.39), no gene assigned.
- Niacin [extracellular] => Niacin [cytoplasm]. Niacin transport, no gene assigned.
- H+ [extracellular] + Formate [extracellular] <=> H+ [cytoplasm] + Formate [cytoplasm]. Formate Transport, no gene assigned.
- 2 H+ [extracellular] + Sulfate [extracellular] <=> 2 H+ [cytoplasm] + Sulfate [cytoplasm]. sulfate transport in via proton symport (EC 2.A.53.-.-), no gene assigned.
- (R)-3-Hydroxydecanoyl-[acyl-carrier protein] => H2O + cis-dec-3-enoyl-[acyl-carrier protein] in the cytoplasm. (3R)-3-Hydroxydecanoyl-[acyl-carrier protein] hydro-lyase (EC 4.2.1.60), no gene assigned.
- H+ + Malonyl-acyl-carrierprotein- + cis-dec-3-enoyl-[acyl-carrier protein] <=> ACP + CO2 + 3-oxo-cis-dodec-5-enoyl-[acyl-carrier protein] in the cytoplasm. 3-oxoacyl-[acyl-carrier-protein] synthase (n-C12:1) (EC 2.3.1.41), no gene assigned.
- NADPH + H+ + 3-oxo-cis-dodec-5-enoyl-[acyl-carrier protein] => NADP + (R)-3-hydroxy-cis-dodec-5-enoyl-[acyl-carrier protein] in the cytoplasm. oxoacyl-[acyl-carrier-protein] reductase (n-C12:1) (EC 1.1.1.100), no gene assigned.
- (R)-3-hydroxy-cis-dodec-5-enoyl-[acyl-carrier protein] => H2O + trans-3-cis-5-dodecenoyl-[acyl-carrier protein] in the cytoplasm. 3-hydroxyacyl-[acyl-carrier-protein] dehydratase (n-C12:1) (EC 4.2.1.61), no gene assigned.
- NADPH + H+ + trans-3-cis-5-dodecenoyl-[acyl-carrier protein] => NADP + cis-dodec-5-enoyl-[acyl-carrier protein] in the cytoplasm. enoyl-[acyl-carrier-protein] reductase (NADPH) (n-C12:1) (EC 1.3.1.10), no gene assigned.
- H+ + Malonyl-acyl-carrierprotein- + cis-dodec-5-enoyl-[acyl-carrier protein] => ACP + CO2 + 3-oxo-cis-myristol-7-eoyl-[acyl-carrier protein] in the cytoplasm. 3-oxoacyl-[acyl-carrier-protein] synthase (n-C14:1) (EC 2.3.1.41), no gene assigned.
- NADPH + H+ + 3-oxo-cis-myristol-7-eoyl-[acyl-carrier protein] => NADP + (R)-3-hydroxy-cis-myristol-7-eoyl-[acyl-carrier protein] in the cytoplasm. 3-oxoacyl-[acyl-carrier-protein] reductase (n-C14:1) (EC 1.1.1.100), no gene assigned.
- (R)-3-hydroxy-cis-myristol-7-eoyl-[acyl-carrier protein] => H2O + trans-3-cis-7-myristoleoyl-[acyl-carrier protein] in the cytoplasm. 3-hydroxyacyl-[acyl-carrier-protein] dehydratase (n-C14:1) (EC 4.2.1.61), no gene assigned.
- NADPH + H+ + trans-3-cis-7-myristoleoyl-[acyl-carrier protein] => Tetradecenoyl-ACP + NADP in the cytoplasm. enoyl-[acyl-carrier-protein] reductase (NADPH) (n-C14:1) (EC 1.3.1.10), no gene assigned.
- H+ + Tetradecenoyl-ACP + Malonyl-acyl-carrierprotein- => ACP + CO2 + 3-oxo-cis-palm-9-eoyl-[acyl-carrier protein] in the cytoplasm. 3-oxoacyl-[acyl-carrier-protein] synthase (n-C16:1) (EC 2.3.1.41), no gene assigned.
- NADPH + H+ + 3-oxo-cis-palm-9-eoyl-[acyl-carrier protein] => NADP + (R)-3-hydroxy-cis-palm-9-eoyl-[acyl-carrier protein] in the cytoplasm. 3-oxoacyl-[acyl-carrier-protein] reductase (n-C16:1) (EC 1.1.1.100), no gene assigned.
- (R)-3-hydroxy-cis-palm-9-eoyl-[acyl-carrier protein] => H2O + trans-3-cis-9-palmitoleoyl-[acyl-carrier protein] in the cytoplasm. 3-hydroxyacyl-[acyl-carrier-protein] dehydratase (n-C16:1) (EC 4.2.1.61), no gene assigned.
- NADPH + H+ + trans-3-cis-9-palmitoleoyl-[acyl-carrier protein] => NADP + Hexadecenoyl-ACP in the cytoplasm. enoyl-[acyl-carrier-protein] reductase (NADPH) (n-C16:1) (EC 1.3.1.10), no gene assigned.
- H+ + Malonyl-acyl-carrierprotein- + Hexadecenoyl-ACP => ACP + CO2 + 3-oxo-cis-vacc-11-enoyl-[acyl-carrier protein] in the cytoplasm. 3-oxoacyl-[acyl-carrier-protein] synthase (n-C18:1) (EC 2.3.1.41), no gene assigned.
- NADPH + H+ + 3-oxo-cis-vacc-11-enoyl-[acyl-carrier protein] => NADP + (R)-3-hydroxy-cis-vacc-11-enoyl-[acyl-carrier protein] in the cytoplasm. 3-oxoacyl-[acyl-carrier-protein] reductase (n-C18:1) (EC 1.1.1.100), no gene assigned.
- (R)-3-hydroxy-cis-vacc-11-enoyl-[acyl-carrier protein] => H2O + trans-3-cis-11-vacceoyl-[acyl-carrier protein] in the cytoplasm. 3-hydroxyacyl-[acyl-carrier-protein] dehydratase (n-C18:1) (EC 4.2.1.61), no gene assigned.
- NADPH + H+ + trans-3-cis-11-vacceoyl-[acyl-carrier protein] => Octadecenoyl-ACP + NADP in the cytoplasm. enoyl-[acyl-carrier-protein] reductase (NADPH) (n-C18:1) (EC 1.3.1.10), no gene assigned.
- L-Alanine [cytoplasm] + Na+ [cytoplasm] <=> Na+ [extracellular] + L-Alanine [extracellular]. Sodium-alaninie symporter, no gene assigned.
- Ethanol [cytoplasm] <=> Ethanol [extracellular]. ethanol reversible transport, no gene assigned.
- H2O [cytoplasm] + ATP [cytoplasm] + L-Cysteine [extracellular] => Phosphate [cytoplasm] + H+ [cytoplasm] + ADP [cytoplasm] + L-Cysteine [cytoplasm]. Cysteine uptake (EC 3.6.3.21), no gene assigned.
- H+ + Succinate + Cystathionine <=> L-Cysteine + O-Succinyl-L-homoserine in the cytoplasm. O-Succinyl-L-homoserine succinate-lyase (adding cysteine) (EC 2.5.1.48), no gene assigned.
- H+ [extracellular] + Pyruvate [extracellular] <=> H+ [cytoplasm] + Pyruvate [cytoplasm]. Pyruvate transport via proton symport, no gene assigned.
- Phosphate [cytoplasm] + 4 H+ [extracellular] + ADP [cytoplasm] <=> 3 H+ [cytoplasm] + H2O [cytoplasm] + ATP [cytoplasm]. ATP synthase (four protons for one ATP) (EC 3.6.3.14, 7.1.2.2), no gene assigned.
- Oxidizedferredoxin + H2O + Glyceraldehyde3-phosphate => Reducedferredoxin + 3-Phosphoglycerate + 3 H+ in the cytoplasm. glyceraldehyde ferredoxin oxidoreductase (EC 1.2.7.5), no gene assigned.
- Reducedferredoxin [cytoplasm] + 2 H+ [cytoplasm] + NAD [cytoplasm] <=> Oxidizedferredoxin [cytoplasm] + H+ [extracellular] + NADH [cytoplasm]. rnf (Ferredoxin-NAD(+) reductase, no gene assigned.
- Reducedferredoxin + 2 NAD + Cytochrome-C-ox <=> Oxidizedferredoxin + 2 NADH + DsrC(ox) in the cytoplasm. Hdr/Flox, no gene assigned.
- Reducedferredoxin [cytoplasm] + 4 H+ [cytoplasm] + Menaquinol 8 [cytoplasm] <=> Oxidizedferredoxin [cytoplasm] + 2 H+ [extracellular] + Menaquinone 8 [cytoplasm] + 2 H2 [extracellular]. Coo Hydrogenase, no gene assigned.
- Oxidizedferredoxin [cytoplasm] + H2O [cytoplasm] + D-Glyceraldehyde [cytoplasm] => Reducedferredoxin [cytoplasm] + 3 H+ [extracellular] + Glycerate [cytoplasm]. glyceraldehyde ferredoxin oxidoreductase (EC 1.2.7.5), no gene assigned.
- Reducedferredoxin [cytoplasm] + 2 APS [cytoplasm] + 4 H+ [cytoplasm] + Menaquinol 8 [cytoplasm] <=> 2 Sulfite [cytoplasm] + Oxidizedferredoxin [cytoplasm] + 2 H+ [extracellular] + Menaquinone 8 [cytoplasm] + 2 AMP [cytoplasm]. QMO (Sulfate Reducing) (EC 1.8.99.2), encoded by 206273 and 206274 and 206275 and 206276 and 206277.
- Sulfite + H+ + 3 Cytochrome-C-ox <=> H2S + 3 H2O + 3 DsrC(ox) in the cytoplasm. Sulfite Reductase (DsrABC), no gene assigned.
- H2S [cytoplasm] => H2S [extracellular]. H2S transport, no gene assigned.
- L-Lactate + DsrC(ox) => Pyruvate + Cytochrome-C-ox in the cytoplasm. L-Lactate dehydrogenase (menaquinone) (EC 1.1.2.3), no gene assigned.
- 2 Cytochrome c2+ [extracellular] + 2 H+ [cytoplasm] + DsrC(ox) [cytoplasm] <=> 2 Cytochrome c3+ [extracellular] + Cytochrome-C-ox [cytoplasm]. DsrMJKOP_cytc3, no gene assigned. Closed in the default model.
- 2 Cytochrome c3+ + Formate => 2 Cytochrome c2+ + H+ + CO2 in the extracellular. Formate:NAD+ oxidoreductase (EC 1.17.1.9, 1.2.1.2), no gene assigned.
- 2 Cytochrome c2+ [extracellular] + 2 H+ [cytoplasm] + Menaquinone 8 [cytoplasm] => Menaquinol 8 [cytoplasm] + 2 Cytochrome c3+ [extracellular]. QRC, no gene assigned.
- Menaquinone 8 [cytoplasm] + Cytochrome c3+ [extracellular] + 1.5 Cytochrome-C-ox [cytoplasm] <=> Cytochrome c2+ [extracellular] + H+ [cytoplasm] + Menaquinol 8 [cytoplasm] + 1.5 DsrC(ox) [cytoplasm]. Hmc, no gene assigned.
- 2 Cytochrome c3+ [extracellular] + Cytochrome-C-ox [cytoplasm] <=> 2 Cytochrome c2+ [extracellular] + 2 H+ [cytoplasm] + DsrC(ox) [cytoplasm]. Tmc, no gene assigned.
- 2 Cytochrome c2+ [extracellular] + 4 H+ [cytoplasm] + DsrC(ox) [cytoplasm] <=> 2 H+ [extracellular] + 2 Cytochrome c3+ [extracellular] + Cytochrome-C-ox [cytoplasm]. DsrMJKOPmix, no gene assigned. Closed in the default model.
- Reducedferredoxin + 2 H+ + 2 Menaquinone 8 + Cytochrome-C-ox <=> Oxidizedferredoxin + 2 Menaquinol 8 + DsrC(ox) in the cytoplasm. QMO (Co-culture), encoded by 206273 and 206274 and 206275 and 206276 and 206277. Closed in the default model.
- 2 H+ [cytoplasm] + Menaquinol 8 [cytoplasm] + DsrC(ox) [cytoplasm] => 2 H+ [extracellular] + Menaquinone 8 [cytoplasm] + Cytochrome-C-ox [cytoplasm]. DsrMJKOP_mql, no gene assigned.